One subsystem of GCF_009876385.1 (pascalaldo/bigg_models_data), a genome-scale metabolic model of an organism or community that the file does not name: 18 reactions and 21 genes.
The model file names no subsystems; reactions are grouped by the subsystem or pathway that their identifiers have in BiGG, VMH, KEGG or MetaCyc, so a group may be only a fragment of its pathway.

- 2 D-Alanine + ATP ⇌ ADP + D-Alanyl-D-alanine + H+ + Phosphate in the cytosol. D-alanine-D-alanine ligase (reversible) (EC 6.3.2.4), encoded by CLOINNGCF_009876385_00110 or CLOINNGCF_009876385_02965.
- D-Alanyl-D-alanine + ATP + UDP-N-acetylmuramoyl-L-alanyl-D-gamma-glutamyl-meso-2,6-diaminopimelate → ADP + H+ + Phosphate + UDP-N-acetylmuramoyl-L-alanyl-D-glutamyl-meso-2,6-diaminopimeloyl-D-alanyl-D-alanine in the cytosol. UDP-N-acetylmuramoyl-L-alanyl-D-glutamyl-meso-2,6-diaminopimeloyl-D-alanyl-D-alanine synthetase (EC 6.3.2.10), encoded by CLOINNGCF_009876385_02960 or CLOINNGCF_009876385_07375.
- Undecaprenyl phosphate + UDP-N-acetylmuramoyl-L-alanyl-D-glutamyl-meso-2,6-diaminopimeloyl-D-alanyl-D-alanine → Undecaprenyl-diphospho-N-acetylmuramoyl-L-alanyl-D-glutamyl-meso-2,6-diaminopimeloyl-D-alanyl-D-alanine + UMP in the cytosol. Phospho-N-acetylmuramoyl-pentapeptide-transferase (meso-2,6-diaminopimelate) (EC 2.7.8.13), encoded by CLOINNGCF_009876385_12220.
- UDP-N-acetyl-D-glucosamine + Undecaprenyl-diphospho-N-acetylmuramoyl-L-alanyl-D-glutamyl-meso-2,6-diaminopimeloyl-D-alanyl-D-alanine → H+ + Undecaprenyl-diphospho-N-acetylmuramoyl-(N-acetylglucosamine)-L-ala-D-glu-meso-2,6-diaminopimeloyl-D-ala-D-ala + UDP in the cytosol. UDP-N-acetylglucosamine-N-acetylmuramyl-(pentapeptide)pyrophosphoryl-undecaprenol N-acetylglucosamine transferase (EC 2.4.1.227), encoded by CLOINNGCF_009876385_10445.
- H2O + Tetradecanoyl-CoA (n-C14:0CoA) → CoA + H+ + Tetradecanoate (n-C14:0) in the cytosol. Fatty-acid-CoA thioesterase (tetradecanoate) (EC 3.1.2.2), no gene assigned.
- Acetyl-CoA + D-Glucosamine 1-phosphate → N-Acetyl-D-glucosamine 1-phosphate + CoA + H+ in the cytosol. Glucosamine-1-phosphate N-acetyltransferase (EC 2.3.1.157, 2.3.1.4), encoded by CLOINNGCF_009876385_14405 or CLOINNGCF_009876385_20455.
- N-Acetyl-D-glucosamine 1-phosphate + H+ + UTP → Diphosphate + UDP-N-acetyl-D-glucosamine in the cytosol. UDP-N-acetylglucosamine diphosphorylase (EC 2.7.7.23), encoded by CLOINNGCF_009876385_14405 or CLOINNGCF_009876385_20455.
- Phosphoenolpyruvate + UDP-N-acetyl-D-glucosamine → Phosphate + UDP-N-acetyl-3-O-(1-carboxyvinyl)-D-glucosamine in the cytosol. UDP-N-acetylglucosamine 1-carboxyvinyltransferase (EC 2.5.1.7), encoded by CLOINNGCF_009876385_17380.
- H+ + NADPH + UDP-N-acetyl-3-O-(1-carboxyvinyl)-D-glucosamine → NADP+ + UDP-N-acetylmuramate in the cytosol. UDP-N-acetylenolpyruvoylglucosamine reductase (EC 1.3.1.98), encoded by CLOINNGCF_009876385_00320 or CLOINNGCF_009876385_10440.
- L-Alanine + ATP + UDP-N-acetylmuramate → ADP + H+ + Phosphate + UDP-N-acetylmuramoyl-L-alanine in the cytosol. UDP-N-acetylmuramoyl-L-alanine synthetase (EC 6.3.2.8), encoded by CLOINNGCF_009876385_05105.
- ATP + D-Glutamate + UDP-N-acetylmuramoyl-L-alanine → ADP + H+ + Phosphate + UDP-N-acetylmuramoyl-L-alanyl-D-glutamate in the cytosol. UDP-N-acetylmuramoyl-L-alanyl-D-glutamate synthetase (EC 6.3.2.9), encoded by CLOINNGCF_009876385_12215.
- Meso-2,6-Diaminoheptanedioate + ATP + UDP-N-acetylmuramoyl-L-alanyl-D-glutamate → ADP + H+ + Phosphate + UDP-N-acetylmuramoyl-L-alanyl-D-gamma-glutamyl-meso-2,6-diaminopimelate in the cytosol. UDP-N-acetylmuramoyl-L-alanyl-D-glutamyl-meso-2,6-diaminopimelate synthetase (EC 6.3.2.13), encoded by CLOINNGCF_009876385_00600.
- D-Glucose 1-phosphate + H+ + UTP → Diphosphate + UDPglucose in the cytosol. UTP-glucose-1-phosphate uridylyltransferase (irreversible) (EC 2.7.7.64, 2.7.7.9), encoded by CLOINNGCF_009876385_20455.
- D-Fructose 6-phosphate + L-Glutamine → D-Glucosamine 6-phosphate + L-Glutamate in the cytosol. Glutamine-fructose-6-phosphate transaminase (EC 2.6.1.16), encoded by CLOINNGCF_009876385_02040 or CLOINNGCF_009876385_09555 or CLOINNGCF_009876385_18285.
- D-Glucosamine 1-phosphate ⇌ D-Glucosamine 6-phosphate in the cytosol. Phosphoglucosamine mutase (EC 5.4.2.10), encoded by CLOINNGCF_009876385_21960.
- D-Glutamate ⇌ L-Glutamate in the cytosol. Glutamate racemase (EC 5.1.1.3), encoded by CLOINNGCF_009876385_15070.
- H2O + 1D-myo-Inositol 1-phosphate → Myo-Inositol + Phosphate in the cytosol. Myo-inositol 1-phosphatase (EC 3.1.3.25), encoded by CLOINNGCF_009876385_09200.
- H2O + Undecaprenyl diphosphate → H+ + Phosphate + Undecaprenyl phosphate in the cytosol. Undecaprenyl-diphosphatase, encoded by CLOINNGCF_009876385_12210.

Subsystem: Cell Envelope Biosynthesis